Folate biosynthesis in Streptomyces albus
Subsystem of KBase model GCF_000827005.1, a genome-scale metabolic model of Streptomyces albus. It holds 13 reactions and 12 genes.
The model file names no subsystems; reactions are grouped by the subsystem or pathway that their identifiers have in BiGG, VMH, KEGG or MetaCyc, so a group may be only a fragment of its pathway.

- L-Glutamine + Chorismate <-> L-Glutamate + ADC in the cytosol. chorismate:L-glutamine aminotransferase (EC 2.6.1.85), encoded by (SLNWT_RS04170 and SLNWT_RS16595) or (SLNWT_RS04170 and SLNWT_RS29505).
- ATP + L-Glutamate + Dihydropteroate -> ADP + Phosphate + H+ + Dihydrofolate in the cytosol. 7,8-dihydropteroate:L-glutamate ligase (ADP-forming) (EC 6.3.2.12, 6.3.2.17), encoded by SLNWT_RS24235.
- ATP + L-Glutamate + Tetrahydrofolate -> ADP + Phosphate + H+ + THF-L-glutamate in the cytosol. Tetrahydrofolate:L-glutamate gamma-ligase (ADP-forming) (EC 6.3.2.17), encoded by SLNWT_RS24235.
- ADC -> Pyruvate + H+ + ABEE in the cytosol. 4-amino-4-deoxychorismate pyruvate-lyase (EC 4.1.3.38), encoded by SLNWT_RS04205 and SLNWT_RS29510 and SLNWT_RS05395.
- ABEE + 2-Amino-4-hydroxy-6-hydroxymethyl-7-8-dihydropteridinediphosphate -> PPi + H+ + Dihydropteroate in the cytosol. 2-amino-4-hydroxy-6-hydroxymethyl-7,8-dihydropteridine-diphosphate:4-aminobenzoate 2-amino-4-hydroxydihydropteridine-6-methenyltransferase (EC 2.5.1.15), encoded by SLNWT_RS13545.
- ABEE + 6-hydroxymethyl dihydropterin <-> H2O + Dihydropteroate in the cytosol. 2-amino-4-hydroxy-6-hydroxymethyl-7,8-dihydropteridine:4-aminobenzoate 2-amino-4-hydroxydihydropteridine-6-methenyltransferase (EC 2.5.1.15), encoded by SLNWT_RS13545.
- H2O + GTP -> Formamidopyrimidine nucleoside triphosphate in the cytosol. GTP 8,9-hydrolase (EC 3.5.4.16), encoded by SLNWT_RS13575.
- H2O + Formamidopyrimidine nucleoside triphosphate <-> Formate + H+ + 2,5-Diaminopyrimidine nucleoside triphosphate in the cytosol. formamidopyrimidine nucleoside triphosphate amidohydrolase (EC 3.5.4.16), encoded by SLNWT_RS13575.
- 2,5-Diaminopyrimidine nucleoside triphosphate <-> 2,5-Diamino-6-(5'-triphosphoryl-3',4'-trihydroxy-2'-oxopentyl)- amino-4-oxopyrimidine in the cytosol. 2,5-Diaminopyrimidine nucleoside triphosphate mutase (EC 3.5.4.16), encoded by SLNWT_RS13575.
- 2,5-Diamino-6-(5'-triphosphoryl-3',4'-trihydroxy-2'-oxopentyl)- amino-4-oxopyrimidine -> H2O + 7,8-Dihydroneopterin 3'-triphosphate in the cytosol. 2-Amino-4-hydroxy-6-(erythro-1,2,3-trihydroxypropyl) dihydropteridine triphosphate hydrolase (EC 3.5.4.16), encoded by SLNWT_RS13575.
- 3 H2O + 7,8-Dihydroneopterin 3'-triphosphate -> 3 Phosphate + 3 H+ + Dihydroneopterin in the cytosol. 2-Amino-4-hydroxy-6-(erythro-1,2,3-trihydroxypropyl) dihydropteridine triphosphate phosphohydrolase (alkaline optimum) (EC 3.1.3.1), encoded by SLNWT_RS18255.
- Dihydroneopterin <-> Glycolaldehyde + 6-hydroxymethyl dihydropterin in the cytosol. 2-amino-4-hydroxy-6-(D-erythro-1,2,3-trihydroxypropyl)-7,8-dihydropteridine glycolaldehyde-lyase (EC 4.1.2.25), encoded by SLNWT_RS13555.
- ATP + 6-hydroxymethyl dihydropterin <-> AMP + H+ + 2-Amino-4-hydroxy-6-hydroxymethyl-7-8-dihydropteridinediphosphate in the cytosol. ATP:2-amino-4-hydroxy-6-hydroxymethyl-7,8-dihydropteridine 6'-pyrophosphotransferase (EC 2.7.6.3), encoded by SLNWT_RS13560.

Genes: SLNWT_RS13545, SLNWT_RS13555, SLNWT_RS13575, SLNWT_RS13560, SLNWT_RS18255, SLNWT_RS04205, SLNWT_RS29510, SLNWT_RS05395, SLNWT_RS04170, SLNWT_RS16595, SLNWT_RS29505, SLNWT_RS24235